Porphyrin metabolism - Listeria monocytogenes SLCC2376 (serotype 4c)
KEGG pathway lmon00860
Organism: Listeria monocytogenes SLCC2376 (serotype 4c) (Prokaryotes > Bacteria > Bacilli > Listeria)
Projected from a reference pathway through KEGG orthologs, so not all of it need apply to this organism.
Class: Metabolism > Metabolism of cofactors and vitamins

Porphyrins are a group of chemical compounds with the backbone ring structure consisting of four linked pyrrole units. Metal complexes of porphyrins, as well as those of corrinoids with the one-carbon shorter ring structure, play important biological roles. They include iron-containing heme, magnesium-containing chlorophyll, nickel-containing coenzyme F430 and cobalt-containing cobamide (such as vitamin B12 coenzyme) as shown in this map.

Cobalamin biosynthesis, anaerobic, uroporphyrinogen III => sirohydrochlorin => cobyrinate a,c-diamide (module M00924, complete in this genome)
(1) Uroporphyrinogen III => Precorrin 2. 2 S-Adenosyl-L-methionine + Uroporphyrinogen III <=> 2 S-Adenosyl-L-homocysteine + Precorrin 2 (R03194, EC 2.1.1.107). Catalysed by uroporphyrinogen III methyltransferase / synthase: cobA (LMOSLCC2376_1152).
(2) Precorrin 2 => Sirohydrochlorin. Precorrin 2 + NAD+ <=> Sirohydrochlorin + NADH + H+ (R03947, EC 1.3.1.76). Catalysed by precorrin-2 dehydrogenase: LMOSLCC2376_1092.
(3) Sirohydrochlorin => Cobalt-sirohydrochlorin. Sirohydrochlorin + Cobalt ion <=> Cobalt-sirohydrochlorin + 2 H+ (R05807, EC 4.99.1.3). Catalysed by sirohydrochlorin cobaltochelatase: cbiK (LMOSLCC2376_1153).
(4) Cobalt-sirohydrochlorin => Cobalt-factor III. Cobalt-sirohydrochlorin + S-Adenosyl-L-methionine <=> Cobalt-factor III + S-Adenosyl-L-homocysteine (R05808, EC 2.1.1.151). Catalysed by precorrin-2/cobalt-factor-2 C20-methyltransferase: cbiL (LMOSLCC2376_1154).
(5) Cobalt-factor III => Cobalt-precorrin 4. S-Adenosyl-L-methionine + Cobalt-factor III + Reduced acceptor <=> S-Adenosyl-L-homocysteine + Cobalt-precorrin 4 + Acceptor (R11580, EC 2.1.1.272). Catalysed by precorrin-3B C17-methyltransferase / cobalt-factor III methyltransferase: cbiH (LMOSLCC2376_1150).
(6) Cobalt-precorrin 4 => Cobalt-precorrin 5A. Cobalt-precorrin 4 + S-Adenosyl-L-methionine <=> Cobalt-precorrin 5A + S-Adenosyl-L-homocysteine (R05810, EC 2.1.1.271). Catalysed by precorrin-4/cobalt-precorrin-4 C11-methyltransferase: cbiF (LMOSLCC2376_1148).
(7) Cobalt-precorrin 5A => Cobalt-precorrin 5B. Cobalt-precorrin 5A + H2O <=> Cobalt-precorrin 5B + Acetaldehyde (R07772, EC 3.7.1.12). Catalysed by cobalt-precorrin 5A hydrolase: cbiG (LMOSLCC2376_1149).
(8) Cobalt-precorrin 5B => Cobalt-precorrin 6. Cobalt-precorrin 5B + S-Adenosyl-L-methionine <=> Cobalt-precorrin 6 + S-Adenosyl-L-homocysteine (R07773, EC 2.1.1.195). Catalysed by cobalt-precorrin-5B (C1)-methyltransferase: cbiD (LMOSLCC2376_1145).
(9) Cobalt-precorrin 6 => Cobalt-dihydro-precorrin 6. Cobalt-precorrin 6 + NADH + H+ <=> Cobalt-dihydro-precorrin 6 + NAD+ (R05812, EC 1.3.1.106). Catalysed by precorrin-6A/cobalt-precorrin-6A reductase: cbiJ (LMOSLCC2376_1151).
(10) Cobalt-dihydro-precorrin 6 => Cobalt-precorrin 7. Cobalt-dihydro-precorrin 6 + S-Adenosyl-L-methionine <=> Cobalt-precorrin 7 + S-Adenosyl-L-homocysteine + CO2 (R07774, EC 2.1.1.196). Catalysed by cobalt-precorrin-6B (C15)-methyltransferase: cbiT (LMOSLCC2376_1147).
(11) Cobalt-precorrin 7 => Cobalt-precorrin 8. Cobalt-precorrin 7 + S-Adenosyl-L-methionine <=> Cobalt-precorrin 8 + S-Adenosyl-L-homocysteine (R07775, EC 2.1.1.289). Catalysed by cobalt-precorrin-7 (C5)-methyltransferase: cbiE (LMOSLCC2376_1146).
(12) Cobalt-precorrin 8 <=> Cobyrinate (R05814, EC 5.4.99.60). Catalysed by precorrin-8X/cobalt-precorrin-8 methylmutase: cobH (LMOSLCC2376_1144).
(13) Cobyrinate => Cob(II)yrinate a,c diamide. Cobyrinate + 2 L-Glutamine + 2 ATP + 2 H2O <=> Cob(II)yrinate a,c diamide + 2 L-Glutamate + 2 ADP + 2 Orthophosphate (R05815, EC 6.3.5.11). Catalysed by cobyrinic acid a,c-diamide synthase: cobB (LMOSLCC2376_1142).

Heme biosynthesis, bacteria, glutamyl-tRNA => coproporphyrin III => heme (module M00926, complete in this genome)
(1) L-Glutamyl-tRNA(Glu) => (S)-4-Amino-5-oxopentanoate. L-Glutamyl-tRNA(Glu) + NADPH + H+ <=> (S)-4-Amino-5-oxopentanoate + tRNA(Glu) + NADP+ (R04109, EC 1.2.1.70). Catalysed by glutamyl-tRNA reductase: hemA (LMOSLCC2376_1513).
(2) (S)-4-Amino-5-oxopentanoate => 5-Aminolevulinate. 5-Aminolevulinate <=> (S)-4-Amino-5-oxopentanoate (R02272, EC 5.4.3.8). Catalysed by glutamate-1-semialdehyde 2,1-aminomutase: hemL (LMOSLCC2376_1509), gsaB (LMOSLCC2376_1644).
(3) 5-Aminolevulinate => Porphobilinogen. 2 5-Aminolevulinate <=> Porphobilinogen + 2 H2O (R00036, EC 4.2.1.24). Catalysed by porphobilinogen synthase: hemB (LMOSLCC2376_1510).
(4) Porphobilinogen => Hydroxymethylbilane. 4 Porphobilinogen + H2O <=> Hydroxymethylbilane + 4 Ammonia (R00084, EC 2.5.1.61). Catalysed by hydroxymethylbilane synthase: hemC (LMOSLCC2376_1512).
(5) Hydroxymethylbilane => Uroporphyrinogen III. Hydroxymethylbilane <=> Uroporphyrinogen III + H2O (R03165, EC 4.2.1.75). Catalysed by uroporphyrinogen-III synthase: hemD (LMOSLCC2376_1511); uroporphyrinogen III methyltransferase / synthase: cobA.
(6) Uroporphyrinogen III => Coproporphyrinogen III. Uroporphyrinogen III <=> Coproporphyrinogen III + 4 CO2 (R03197, EC 4.1.1.37). Catalysed by uroporphyrinogen decarboxylase: hemE (LMOSLCC2376_2170).
(7) Coproporphyrinogen III => Coproporphyrin III. Coproporphyrinogen III + 3 Oxygen <=> Coproporphyrin III + 3 Hydrogen peroxide (R04178, EC 1.3.3.15). Catalysed by protoporphyrinogen/coproporphyrinogen III oxidase: hemG (LMOSLCC2376_0853).
(8) Coproporphyrin III => Fe-coproporphyrin III. Fe-coproporphyrin III + 2 H+ <=> Coproporphyrin III + Fe2+ (R11329, EC 4.99.1.9). Catalysed by protoporphyrin/coproporphyrin ferrochelatase: hemH (LMOSLCC2376_2169).
(9) Fe-coproporphyrin III => Heme. Fe-coproporphyrin III + 2 Hydrogen peroxide <=> Heme + 2 CO2 + 4 H2O (R11522, EC 1.3.98.5). Catalysed by hydrogen peroxide-dependent heme synthase: LMOSLCC2376_2070.

Heme biosynthesis, plants and bacteria, glutamate => heme (module M00121, partly present)
(1) L-Glutamate => L-Glutamyl-tRNA(Glu). Reaction R05578. No gene is listed for this step.
(2) L-Glutamyl-tRNA(Glu) => (S)-4-Amino-5-oxopentanoate. Reaction R04109 (hemA), as in step 1 of module M00926.
(3) (S)-4-Amino-5-oxopentanoate => 5-Aminolevulinate. Reaction R02272 (hemL, gsaB), as in step 2 of module M00926.
(4) 5-Aminolevulinate => Porphobilinogen. Reaction R00036 (hemB), as in step 3 of module M00926.
(5) Porphobilinogen => Hydroxymethylbilane. Reaction R00084 (hemC), as in step 4 of module M00926.
(6) Hydroxymethylbilane => Uroporphyrinogen III. Reaction R03165 (hemD, cobA), as in step 5 of module M00926.
(7) Uroporphyrinogen III => Coproporphyrinogen III. Reaction R03197 (hemE), as in step 6 of module M00926.
(8) Coproporphyrinogen III => Protoporphyrinogen IX. Coproporphyrinogen III + 2 S-Adenosyl-L-methionine <=> Protoporphyrinogen IX + 2 CO2 + 2 L-Methionine + 2 5'-Deoxyadenosine (R06895, EC 1.3.98.3). Catalysed by oxygen-independent coproporphyrinogen III oxidase: hemN (LMOSLCC2376_1431).
(9) Protoporphyrinogen IX => Protoporphyrin. Protoporphyrinogen IX + 3 Oxygen <=> Protoporphyrin + 3 Hydrogen peroxide (R03222, EC 1.3.3.4). Catalysed by protoporphyrinogen/coproporphyrinogen III oxidase: hemG.
(10) Protoporphyrin => Heme. Protoporphyrin + Fe2+ <=> Heme + 2 H+ (R00310, EC 4.98.1.1). Catalysed by protoporphyrin/coproporphyrin ferrochelatase: hemH.

Cobalamin biosynthesis, cobyrinate a,c-diamide => cobalamin (module M00122, partly present)
(1) Cob(II)yrinate a,c diamide => Adenosyl cobyrinate a,c diamide. 2 ATP + 2 Cob(II)yrinate a,c diamide + [Reduced NADPH---hemoprotein reductase] <=> 2 Triphosphate + 2 Adenosyl cobyrinate a,c diamide + [Oxidized NADPH---hemoprotein reductase] (R12184, EC 2.5.1.17). Catalysed by cob(I)alamin adenosyltransferase: LMOSLCC2376_1160.
(2) Adenosyl cobyrinate a,c diamide => Adenosyl cobyrinate hexaamide. Adenosyl cobyrinate a,c diamide + 4 L-Glutamine + 4 ATP + 4 H2O <=> Adenosyl cobyrinate hexaamide + 4 L-Glutamate + 4 Orthophosphate + 4 ADP (R05225, EC 6.3.5.10). Catalysed by adenosylcobyric acid synthase: cobQ (LMOSLCC2376_1159).
(3) Adenosyl cobyrinate hexaamide => Adenosyl cobinamide. ATP + Adenosyl cobyrinate hexaamide + (R)-1-Aminopropan-2-ol <=> ADP + Orthophosphate + Adenosyl cobinamide (R07302, EC 6.3.1.10). Catalysed by adenosylcobinamide-phosphate synthase: cobD (LMOSLCC2376_1143).
(4) Adenosyl cobinamide => Adenosyl cobinamide phosphate. Adenosyl cobinamide + ATP <=> Adenosyl cobinamide phosphate + ADP (R05221, EC 2.7.1.156). Catalysed by adenosylcobinamide kinase / adenosylcobinamide-phosphate guanylyltransferase: cobU (LMOSLCC2376_1098). Alternatively: Adenosyl cobinamide + GTP <=> Adenosyl cobinamide phosphate + GDP (R06558, EC 2.7.1.156). Catalysed by adenosylcobinamide kinase / adenosylcobinamide-phosphate guanylyltransferase: cobU.
  Alternative to steps 3-4: Adenosyl cobyrinate hexaamide => Adenosyl cobinamide phosphate. Adenosyl cobyrinate hexaamide + D-1-Aminopropan-2-ol O-phosphate + ATP <=> Adenosyl cobinamide phosphate + ADP + Orthophosphate (R06529, EC 6.3.1.10). Catalysed by adenosylcobinamide-phosphate synthase: cobD.
(5) Adenosyl cobinamide phosphate => Adenosine-GDP-cobinamide. Adenosyl cobinamide phosphate + GTP <=> Adenosine-GDP-cobinamide + Diphosphate (R05222, EC 2.7.7.62). Catalysed by adenosylcobinamide kinase / adenosylcobinamide-phosphate guanylyltransferase: cobU.
(6) New starting compound: Dimethylbenzimidazole => N1-(5-Phospho-alpha-D-ribosyl)-5,6-dimethylbenzimidazole. Reaction R04148. No gene is listed for this step.
(7) N1-(5-Phospho-alpha-D-ribosyl)-5,6-dimethylbenzimidazole => alpha-Ribazole. N1-(5-Phospho-alpha-D-ribosyl)-5,6-dimethylbenzimidazole + H2O <=> alpha-Ribazole + Orthophosphate (R04594, EC 3.1.3.73). Catalysed by alpha-ribazole phosphatase: cobC (LMOSLCC2376_1100).
(8) Adenosine-GDP-cobinamide + alpha-Ribazole => Cobamide coenzyme. Cobamide coenzyme + GMP <=> Adenosine-GDP-cobinamide + alpha-Ribazole (R05223, EC 2.7.8.26). Catalysed by adenosylcobinamide-GDP ribazoletransferase: cobS (LMOSLCC2376_1099).

Cobalamin biosynthesis, aerobic, uroporphyrinogen III => precorrin 2 => cobyrinate a,c-diamide (module M00925, partly present)
(1) Uroporphyrinogen III => Precorrin 2. Reaction R03194 (cobA), as in step 1 of module M00924.
(2) Precorrin 2 => Precorrin 3A. S-Adenosyl-L-methionine + Precorrin 2 <=> S-Adenosyl-L-homocysteine + Precorrin 3A + H+ (R03948, EC 2.1.1.130). Catalysed by precorrin-2/cobalt-factor-2 C20-methyltransferase: cbiL.
(3) Precorrin 3A => Precorrin 3B. Reaction R05217. No gene is listed for this step.
(4) Precorrin 3B => Precorrin 4. S-Adenosyl-L-methionine + Precorrin 3B <=> S-Adenosyl-L-homocysteine + Precorrin 4 (R05180, EC 2.1.1.131). Catalysed by precorrin-3B C17-methyltransferase / cobalt-factor III methyltransferase: cbiH.
(5) Precorrin 4 => Precorrin 5. S-Adenosyl-L-methionine + Precorrin 4 <=> S-Adenosyl-L-homocysteine + Precorrin 5 (R05181, EC 2.1.1.133). Catalysed by precorrin-4/cobalt-precorrin-4 C11-methyltransferase: cbiF.
(6) Precorrin 5 => Precorrin 6X. Reaction R05219. No gene is listed for this step.
(7) Precorrin 6X => Precorrin 6Y. Precorrin 6Y + NADP+ <=> Precorrin 6X + NADPH + H+ (R05150, EC 1.3.1.54). Catalysed by precorrin-6A/cobalt-precorrin-6A reductase: cbiJ.
(8) Precorrin 6Y => Precorrin 8X. Reaction R05149. No gene is listed for this step.
(9) Precorrin 8X <=> Hydrogenobyrinate (R05177, EC 5.4.99.61). Catalysed by precorrin-8X/cobalt-precorrin-8 methylmutase: cobH.
(10) Hydrogenobyrinate => Hydrogenobyrinate a,c diamide. Hydrogenobyrinate + 2 L-Glutamine + 2 ATP + 2 H2O <=> Hydrogenobyrinate a,c diamide + 2 Orthophosphate + 2 L-Glutamate + 2 ADP (R05224, EC 6.3.5.9). Catalysed by cobyrinic acid a,c-diamide synthase: cobB.
(11) Hydrogenobyrinate a,c diamide => Cob(II)yrinate a,c diamide. Reaction R05227. No gene is listed for this step.

Further reactions
  Cob(I)yrinate a,c diamide => Adenosyl cobyrinate a,c diamide. Cob(I)yrinate a,c diamide + ATP <=> Adenosyl cobyrinate a,c diamide + Triphosphate (R05220, EC 2.5.1.17). Catalysed by cob(I)alamin adenosyltransferase: LMOSLCC2376_1160.
  Uroporphyrinogen I => Coproporphyrinogen I. Uroporphyrinogen I <=> Coproporphyrinogen I + 4 CO2 (R04972, EC 4.1.1.37). Catalysed by uroporphyrinogen decarboxylase: hemE.
  Heme => Heme O. Heme + H2O + trans,trans-Farnesyl diphosphate <=> Heme O + Diphosphate (R07411, EC 2.5.1.141). Catalysed by heme o synthase: ctaB (LMOSLCC2376_2011).
  Heme O => Heme A. Heme O + H2O + 2 Acceptor <=> Heme A + 2 Reduced acceptor (R07412, EC 1.17.99.9). Catalysed by heme a synthase: ctaA (LMOSLCC2376_2012).
  Heme => 5-Oxo-delta-bilirubin + Fe2+. Heme + 5 Reduced acceptor + 4 Oxygen <=> 5-Oxo-delta-bilirubin + Fe2+ + Formaldehyde + 5 Acceptor + 4 H2O (R10468, EC 1.14.99.48). Catalysed by heme oxygenase (staphylobilin-producing): LMOSLCC2376_0465.
  Cob(I)alamin => Cobamide coenzyme. ATP + Cob(I)alamin <=> Triphosphate + Cobamide coenzyme (R01492, EC 2.5.1.154, 2.5.1.17). Catalysed by cob(I)alamin adenosyltransferase: LMOSLCC2376_1160; ethanolamine utilization cobalamin adenosyltransferase: eutT (LMOSLCC2376_1133).
  L-Threonine => L-Threonine O-3-phosphate. L-Threonine + ATP <=> L-Threonine O-3-phosphate + ADP (R06531, EC 2.7.1.177). Catalysed by L-threonine kinase: pduX (LMOSLCC2376_1121).
  L-Threonine O-3-phosphate => D-1-Aminopropan-2-ol O-phosphate. L-Threonine O-3-phosphate <=> D-1-Aminopropan-2-ol O-phosphate + CO2 (R06530, EC 4.1.1.81). Catalysed by threonine-phosphate decarboxylase: LMOSLCC2376_1120.
  Cobinamide => Adenosyl cobinamide. ATP + Cobinamide <=> Triphosphate + Adenosyl cobinamide (R07268, EC 2.5.1.17). Catalysed by cob(I)alamin adenosyltransferase: LMOSLCC2376_1160.

Modules complete in this genome
  Heme biosynthesis, bacteria, glutamyl-tRNA => coproporphyrin III => heme (M00926)
  Cobalamin biosynthesis, anaerobic, uroporphyrinogen III => sirohydrochlorin => cobyrinate a,c-diamide (M00924)
